One subsystem of PJ (cumbof/muODE), a genome-scale metabolic model of an organism or community that the file does not name: 80 reactions and 10 genes.

reaction | equation | compartment | EC | gene rule | PMID
Dodecanoyl-[acyl-carrier protein]:malonyl-CoA C-acyltransferase(decarboxylating, oxoacyl- and enoyl-reducing) | H+ + NADH + (2E)-Dodecenoyl-[acp] → NAD + Dodecanoyl-ACP | cytosol | 2.3.1.85, 2.3.1.86 | CP102285_1_1356 or CP102285_1_3381 or CP102285_1_3419 or CP102285_1_863 | -
dodecanoyl-[acyl-carrier-protein]:malonyl-[acyl-carrier-protein] C-acyltransferase (decarboxylating) | H+ + Dodecanoyl-ACP + Malonyl-acyl-carrierprotein- → CO2 + 3-oxotetradecanoyl-acp + ACP | cytosol | 2.3.1.85, 2.3.1.86 | CP102285_1_1356 or CP102285_1_2526 or CP102285_1_2679 or CP102285_1_3289 or CP102285_1_3381 or CP102285_1_3419 | -
(3R)-3-Hydroxytetradecanoyl-[acyl-carrier-protein]:NADP+ oxidoreductase | NADP + HMA ⇌ H+ + NADPH + 3-oxotetradecanoyl-acp | cytosol | 2.3.1.85, 2.3.1.86 | CP102285_1_1356 or CP102285_1_1955 or CP102285_1_3381 or CP102285_1_3419 | -
(3R)-3-Hydroxybutanoyl-[acyl-carrier-protein] hydro-lyase | (R)-3-Hydroxybutanoyl-[acyl-carrier protein] → H2O + But-2-enoyl-[acyl-carrier protein] | cytosol | 4.2.1.59 | CP102285_1_353 | -
Butyryl-[acyl-carrier protein]:malonyl-CoA C-acyltransferase(decarboxylating, oxoacyl- and enoyl-reducing) | H+ + NADH + But-2-enoyl-[acyl-carrier protein] → NAD + Butyryl-ACP | cytosol | 2.3.1.85, 2.3.1.86 | CP102285_1_1356 or CP102285_1_3381 or CP102285_1_3419 or CP102285_1_863 | -
butyryl-[acyl-carrier protein]:malonyl-[acyl-carrier-protein] C-acyltransferase (decarboxylating) | H+ + Butyryl-ACP + Malonyl-acyl-carrierprotein- → CO2 + 3-Oxohexanoyl-[acp] + ACP | cytosol | 2.3.1.85, 2.3.1.86 | CP102285_1_1356 or CP102285_1_2526 or CP102285_1_2679 or CP102285_1_3289 or CP102285_1_3381 or CP102285_1_3419 | -
(3R)-3-Hydroxyhexanoyl-[acyl-carrier-protein]:NADP+ oxidoreductase | NADP + D-3-Hydroxyhexanoyl-[acp] ⇌ H+ + NADPH + 3-Oxohexanoyl-[acp] | cytosol | 2.3.1.85, 2.3.1.86 | CP102285_1_1356 or CP102285_1_1955 or CP102285_1_3381 or CP102285_1_3419 | -
3-hydroxyacyl-[acyl-carrier-protein] dehydratase (n-C4:0) | (R)-3-Hydroxyacyl-[acyl-carrier protein] ⇌ H2O + But-2-enoyl-[acyl-carrier protein] | cytosol | 4.2.1.59 | CP102285_1_353 | -
(3R)-3-Hydroxybutanoyl-[acyl-carrier-protein] hydro-lyase | D-3-Hydroxyhexanoyl-[acp] ⇌ H2O + (2E)-Hexenoyl-[acp] | cytosol | 2.3.1.85, 2.3.1.86 | CP102285_1_1356 or CP102285_1_3381 or CP102285_1_3419 or CP102285_1_353 | -
Hexanoyl-[acyl-carrier protein]:malonyl-CoA C-acyltransferase(decarboxylating, oxoacyl- and enoyl-reducing) | H+ + NADH + (2E)-Hexenoyl-[acp] → NAD + Hexanoyl-ACP | cytosol | 2.3.1.85, 2.3.1.86 | CP102285_1_1356 or CP102285_1_3381 or CP102285_1_3419 or CP102285_1_863 | -
hexanoyl-[acyl-carrier protein]:malonyl-[acyl-carrier-protein] C-acyltransferase (decarboxylating) | H+ + Hexanoyl-ACP + Malonyl-acyl-carrierprotein- → CO2 + 3-oxooctanoyl-acp + ACP | cytosol | 2.3.1.85, 2.3.1.86 | CP102285_1_1356 or CP102285_1_2526 or CP102285_1_2679 or CP102285_1_3289 or CP102285_1_3381 or CP102285_1_3419 | -
(3R)-3-Hydroxyoctanoyl-[acyl-carrier-protein]:NADP+ oxidoreductase | NADP + (R)-3-Hydroxyoctanoyl-[acyl-carrier protein] ⇌ H+ + NADPH + 3-oxooctanoyl-acp | cytosol | 2.3.1.85, 2.3.1.86 | CP102285_1_1356 or CP102285_1_1955 or CP102285_1_3381 or CP102285_1_3419 | -
(3R)-3-Hydroxypalmitoyl-[acyl-carrier-protein] hydro-lyase | R-3-hydroxypalmitoyl-acyl-carrierprotein- ⇌ H2O + (2E)-Hexadecenoyl-[acp] | cytosol | 2.3.1.85, 2.3.1.86 | CP102285_1_1356 or CP102285_1_3381 or CP102285_1_3419 or CP102285_1_353 | -
Hexadecanoyl-[acyl-carrier protein]:malonyl-CoA C-acyltransferase(decarboxylating, oxoacyl- and enoyl-reducing) | H+ + NADH + (2E)-Hexadecenoyl-[acp] → NAD + hexadecanoyl-acp | cytosol | 2.3.1.85, 2.3.1.86 | CP102285_1_1356 or CP102285_1_3381 or CP102285_1_3419 or CP102285_1_863 | -
trans hexadecenoyl-[acp] reductase | H+ + NADH + (2E)-Hexadecenoyl-[acp] → NAD + Palmitoyl-ACP | cytosol | 1.3.1.9 | CP102285_1_863 | -
3-oxoacyl-[acyl-carrier-protein] synthase (n-C18:0) | H+ + Malonyl-acyl-carrierprotein- + Palmitoyl-ACP → CO2 + ACP + 3-Oxooctadecanoyl-[acyl-carrier protein] | cytosol | 2.3.1.179, 2.3.1.41 | CP102285_1_3289 | -
3-oxoacyl-[acyl-carrier-protein] reductase (n-C18:0) | H+ + NADPH + 3-Oxooctadecanoyl-[acyl-carrier protein] ⇌ NADP + R-3-Hydroxyoctadecanoyl-acyl-carrierprotein- | cytosol | 1.1.1.100 | CP102285_1_1955 | -
3-hydroxyacyl-[acyl-carrier-protein] dehydratase (n-C18:0) | R-3-Hydroxyoctadecanoyl-acyl-carrierprotein- → H2O + trans-octadec-2-enoyl-[acyl-carrier protein] | cytosol | 4.2.1.59 | CP102285_1_353 | -
(3R)-3-Hydroxybutanoyl-[acyl-carrier-protein] hydro-lyase | (R)-3-Hydroxyoctanoyl-[acyl-carrier protein] → H2O + (2E)-Octenoyl-[acp] | cytosol | 2.3.1.85, 2.3.1.86 | CP102285_1_1356 or CP102285_1_3381 or CP102285_1_3419 or CP102285_1_353 | -
Octanoyl-[acyl-carrier protein]:malonyl-CoA C-acyltransferase(decarboxylating, oxoacyl- and enoyl-reducing) | H+ + NADH + (2E)-Octenoyl-[acp] → NAD + Octanoyl-ACP | cytosol | 2.3.1.85, 2.3.1.86 | CP102285_1_1356 or CP102285_1_3381 or CP102285_1_3419 or CP102285_1_863 | -
Octanoyl-[acyl-carrier protein]:malonyl-[acyl-carrier-protein] C-acyltransferase (decarboxylating) | H+ + Octanoyl-ACP + Malonyl-acyl-carrierprotein- → CO2 + 3-oxodecanoyl-acp + ACP | cytosol | 2.3.1.85, 2.3.1.86 | CP102285_1_1356 or CP102285_1_2526 or CP102285_1_2679 or CP102285_1_3289 or CP102285_1_3381 or CP102285_1_3419 | -
(3R)-3-Hydroxydecanoyl-[acyl-carrier-protein]:NADP+ oxidoreductase | H+ + NADPH + 3-oxodecanoyl-acp → NADP + (R)-3-Hydroxydecanoyl-[acyl-carrier protein] | cytosol | 2.3.1.85, 2.3.1.86 | CP102285_1_1356 or CP102285_1_1955 or CP102285_1_3381 or CP102285_1_3419 | -
(3R)-3-Hydroxybutanoyl-[acyl-carrier-protein] hydro-lyase | (R)-3-Hydroxydecanoyl-[acyl-carrier protein] ⇌ H2O + (2E)-Decenoyl-[acp] | cytosol | 2.3.1.85, 2.3.1.86 | CP102285_1_1356 or CP102285_1_3381 or CP102285_1_3419 or CP102285_1_353 | -
Decanoyl-[acyl-carrier protein]:malonyl-CoA C-acyltransferase(decarboxylating, oxoacyl- and enoyl-reducing) | H+ + NADH + (2E)-Decenoyl-[acp] → NAD + Decanoyl-ACP | cytosol | 2.3.1.85, 2.3.1.86 | CP102285_1_1356 or CP102285_1_3381 or CP102285_1_3419 or CP102285_1_863 | -
Decanoyl-[acyl-carrier protein]:malonyl-[acyl-carrier-protein] C-acyltransferase (decarboxylating) | H+ + Decanoyl-ACP + Malonyl-acyl-carrierprotein- → CO2 + 3-oxododecanoyl-acp + ACP | cytosol | 2.3.1.85, 2.3.1.86 | CP102285_1_1356 or CP102285_1_2526 or CP102285_1_2679 or CP102285_1_3289 or CP102285_1_3381 or CP102285_1_3419 | -
(3R)-3-Hydroxydodecanoyl-[acyl-carrier-protein]:NADP+ oxidoreductase | NADP + D-3-Hydroxydodecanoyl-[acp] ⇌ H+ + NADPH + 3-oxododecanoyl-acp | cytosol | 2.3.1.85, 2.3.1.86 | CP102285_1_1356 or CP102285_1_1955 or CP102285_1_3381 or CP102285_1_3419 | -
(3R)-3-Hydroxypalmitoyl-[acyl-carrier-protein] hydro-lyase | HMA ⇌ H2O + (2E)-Tetradecenoyl-[acp] | cytosol | 2.3.1.85, 2.3.1.86 | CP102285_1_1356 or CP102285_1_3381 or CP102285_1_3419 or CP102285_1_353 | -
Tetradecanoyl-[acyl-carrier protein]:malonyl-CoA C-acyltransferase(decarboxylating, oxoacyl- and enoyl-reducing) | H+ + NADH + (2E)-Tetradecenoyl-[acp] → NAD + Myristoyl-ACP | cytosol | 2.3.1.85, 2.3.1.86 | CP102285_1_1356 or CP102285_1_3381 or CP102285_1_3419 or CP102285_1_863 | -
Tetradecanoyl-[acyl-carrier protein]:malonyl-[acyl-carrier-protein] C-acyltransferase (decarboxylating) | H+ + Myristoyl-ACP + Malonyl-acyl-carrierprotein- → CO2 + 3-oxohexadecanoyl-acp + ACP | cytosol | 2.3.1.85, 2.3.1.86 | CP102285_1_1356 or CP102285_1_2526 or CP102285_1_2679 or CP102285_1_3289 or CP102285_1_3381 or CP102285_1_3419 | -
(3R)-3-Hydroxypalmitoyl-[acyl-carrier-protein]:NADP+ oxidoreductase | NADP + R-3-hydroxypalmitoyl-acyl-carrierprotein- ⇌ H+ + NADPH + 3-oxohexadecanoyl-acp | cytosol | 2.3.1.85, 2.3.1.86 | CP102285_1_1356 or CP102285_1_1955 or CP102285_1_3381 or CP102285_1_3419 | -
(3R)-3-Hydroxybutanoyl-[acyl-carrier protein]:NADP+ oxidoreductase | NADP + (R)-3-Hydroxybutanoyl-[acyl-carrier protein] ⇌ H+ + NADPH + Acetoacetyl-ACP | cytosol | 2.3.1.85, 2.3.1.86 | CP102285_1_1356 or CP102285_1_1955 or CP102285_1_3381 or CP102285_1_3419 | -
Acyl-[acyl-carrier-protein]:malonyl-[acyl-carrier-protein] C-acyltransferase (decarboxylating) | H+ + Malonyl-acyl-carrierprotein- + Acetyl-ACP → CO2 + Acetoacetyl-ACP + ACP | cytosol | 2.3.1.85, 2.3.1.86 | CP102285_1_1356 or CP102285_1_2526 or CP102285_1_2679 or CP102285_1_3289 or CP102285_1_3381 or CP102285_1_3419 | -
4-methyl-3-oxo-hexanoyl-ACP:NADP+ oxidoreductase | H+ + NADPH + 4-methyl-3-oxo-hexanoyl-ACP ⇌ NADP + 4-methyl-3-hydroxy-hexanoyl-ACP | cytosol | 1.1.1.100 | CP102285_1_1955 | -
6-methyl-3-oxo-octanoyl-ACP:NADP+ oxidoreductase | H+ + NADPH + 6-methyl-3-oxo-octanoyl-ACP ⇌ NADP + 6-methyl-3-hydroxy-octanoyl-ACP | cytosol | 1.1.1.100 | CP102285_1_1955 | -
8-methyl-3-oxo-decanoyl-ACP:NADP+ oxidoreductase | H+ + NADPH + 8-methyl-3-oxo-decanoyl-ACP ⇌ NADP + 8-methyl-3-hydroxy-decanoyl-ACP | cytosol | 1.1.1.100 | CP102285_1_1955 | -
10-methyl-3-oxo-dodecanoyl-ACP:NADP+ oxidoreductase | H+ + NADPH + 10-methyl-3-oxo-dodecanoyl-ACP ⇌ NADP + 10-methyl-3-hydroxy-dodecanoyl-ACP | cytosol | 1.1.1.100 | CP102285_1_1955 | -
12-methyl-3-oxo-tetra-decanoyl-ACP:NADP+ oxidoreductase | H+ + NADPH + 12-methyl-3-oxo-tetra-decanoyl-ACP ⇌ NADP + 12-methyl-3-hydroxy-tetra-decanoyl-ACP | cytosol | 1.1.1.100 | CP102285_1_1955 | -
14-methyl-3-oxo-hexa-decanoyl-ACP:NADP+ oxidoreductase | H+ + NADPH + 14-methyl-3-oxo-hexa-decanoyl-ACP ⇌ NADP + 14-methyl-3-hydroxy-hexa-decanoyl-ACP | cytosol | 1.1.1.100 | CP102285_1_1955 | -
5-methyl-3-oxo-hexanoyl-ACP:NADP+ oxidoreductase | H+ + NADPH + 5-methyl-3-oxo-hexanoyl-ACP ⇌ NADP + 5-methyl-3-hydroxy-hexanoyl-ACP | cytosol | 1.1.1.100 | CP102285_1_1955 | -
7-methyl-3-oxo-octanoyl-ACP:NADP+ oxidoreductase | H+ + NADPH + 7-methyl-3-oxo-octanoyl-ACP ⇌ NADP + 7-methyl-3-hydroxy-octanoyl-ACP | cytosol | 1.1.1.100 | CP102285_1_1955 | -
9-methyl-3-oxo-decanoyl-ACP:NADP+ oxidoreductase | H+ + NADPH + 9-methyl-3-oxo-decanoyl-ACP ⇌ NADP + 9-methyl-3-hydroxy-decanoyl-ACP | cytosol | 1.1.1.100 | CP102285_1_1955 | -
11-methyl-3-oxo-dodecanoyl-ACP:NADP+ oxidoreductase | H+ + NADPH + 11-methyl-3-oxo-dodecanoyl-ACP ⇌ NADP + 11-methyl-3-hydroxy-dodecanoyl-ACP | cytosol | 1.1.1.100 | CP102285_1_1955 | -
13-methyl-3-oxo-tetra-decanoyl-ACP:NADP+ oxidoreductase | H+ + NADPH + 13-methyl-3-oxo-tetra-decanoyl-ACP ⇌ NADP + 13-methyl-3-hydroxy-tetra-decanoyl-ACP | cytosol | 1.1.1.100 | CP102285_1_1955 | -
15-methyl-3-oxo-hexa-decanoyl-ACP:NADP+ oxidoreductase | H+ + NADPH + 15-methyl-3-oxo-hexa-decanoyl-ACP ⇌ NADP + 15-methyl-3-hydroxy-hexa-decanoyl-ACP | cytosol | 1.1.1.100 | CP102285_1_1955 | -
4-methyl-3-oxo-pentanoyl-ACP:NADP+ oxidoreductase | H+ + NADPH + 4-methyl-3-oxo-pentanoyl-ACP ⇌ NADP + 4-methyl-3-hydroxy-pentanoyl-ACP | cytosol | 1.1.1.100 | CP102285_1_1955 | -
6-methyl-3-oxo-heptanoyl-ACP:NADP+ oxidoreductase | H+ + NADPH + 6-methyl-3-oxo-heptanoyl-ACP ⇌ NADP + 6-methyl-3-hydroxy-heptanoyl-ACP | cytosol | 1.1.1.100 | CP102285_1_1955 | -
8-methyl-3-oxo-nonanoyl-ACP:NADP+ oxidoreductase | H+ + NADPH + 8-methyl-3-oxo-nonanoyl-ACP ⇌ NADP + 8-methyl-3-hydroxy-nonanoyl-ACP | cytosol | 1.1.1.100 | CP102285_1_1955 | -
10-methyl-3-oxo-undecanoyl-ACP:NADP+ oxidoreductase | H+ + NADPH + 10-methyl-3-oxo-undecanoyl-ACP ⇌ NADP + 10-methyl-3-hydroxy-undecanoyl-ACP | cytosol | 1.1.1.100 | CP102285_1_1955 | -
12-methyl-3-oxo-tridecanoyl-ACP:NADP+ oxidoreductase | H+ + NADPH + 12-methyl-3-oxo-tridecanoyl-ACP ⇌ NADP + 12-methyl-3-hydroxy-tridecanoyl-ACP | cytosol | 1.1.1.100 | CP102285_1_1955 | -
14-methyl-3-oxo-pentadecanoyl-ACP:NADP+ oxidoreductase | H+ + NADPH + 14-methyl-3-oxo-pentadecanoyl-ACP ⇌ NADP + 14-methyl-3-hydroxy-pentadecanoyl-ACP | cytosol | 1.1.1.100 | CP102285_1_1955 | -
3-Hydroxyoctodecanoyl-ACP:NADP+ oxidoreductase | H+ + NADPH + 3-Oxooctodecanoyl-ACP ⇌ NADP + 3-Hydroxyoctodecanoyl-ACP | cytosol | 1.1.1.100 | CP102285_1_1955 | -
acyl-[acyl-carrier-protein]:NAD+ oxidoreductase | H+ + NADH + trans-2,3-Dehydroacyl-[acyl-carrier protein] → NAD + Acyl-[acyl-carrier protein] | cytosol | 1.3.1.9 | CP102285_1_863 | -
(3R)-3-Hydroxypalmitoyl-[acyl-carrier protein] hydro-lyase | R-3-hydroxypalmitoyl-acyl-carrierprotein- ⇌ H2O + 2-Hexadecenoyl-[acyl-carrier protein] | cytosol | 4.2.1.59 | CP102285_1_353 | -
rxn07579 | H+ + NADH + (2E)-Octadecenoyl-[acp] → NAD + Stearoyl-[acyl-carrier protein] | cytosol | 1.3.1.9 | CP102285_1_863 | -
3-oxoacyl-[acyl-carrier-protein] synthase (n-C12:1) | H+ + Malonyl-acyl-carrierprotein- + cis-dec-3-enoyl-[acyl-carrier protein] → CO2 + ACP + 3-oxo-cis-dodec-5-enoyl-[acyl-carrier protein] | cytosol | 2.3.1.179, 2.3.1.41 | CP102285_1_3289 | -
3-oxoacyl-[acyl-carrier-protein] reductase (n-C12:1) | H+ + NADPH + 3-oxo-cis-dodec-5-enoyl-[acyl-carrier protein] ⇌ NADP + (R)-3-hydroxy-cis-dodec-5-enoyl-[acyl-carrier protein] | cytosol | 1.1.1.100 | CP102285_1_1955 | -
3-hydroxyacyl-[acyl-carrier-protein] dehydratase (n-C12:1) | (R)-3-hydroxy-cis-dodec-5-enoyl-[acyl-carrier protein] → H2O + trans-3-cis-5-dodecenoyl-[acyl-carrier protein] | cytosol | 4.2.1.59 | CP102285_1_353 | -
enoyl-[acyl-carrier-protein] reductase (NADH) (n-C12:1) | H+ + NADH + trans-3-cis-5-dodecenoyl-[acyl-carrier protein] ⇌ NAD + cis-dodec-5-enoyl-[acyl-carrier protein] | cytosol | 1.3.1.9 | CP102285_1_863 | -
3-oxoacyl-[acyl-carrier-protein] synthase (n-C14:1) | H+ + Malonyl-acyl-carrierprotein- + cis-dodec-5-enoyl-[acyl-carrier protein] → CO2 + ACP + 3-oxo-cis-myristol-7-eoyl-[acyl-carrier protein] | cytosol | 2.3.1.179, 2.3.1.41 | CP102285_1_3289 | -
3-oxoacyl-[acyl-carrier-protein] reductase (n-C14:1) | H+ + NADPH + 3-oxo-cis-myristol-7-eoyl-[acyl-carrier protein] ⇌ NADP + (R)-3-hydroxy-cis-myristol-7-eoyl-[acyl-carrier protein] | cytosol | 1.1.1.100 | CP102285_1_1955 | -
3-hydroxyacyl-[acyl-carrier-protein] dehydratase (n-C14:1) | (R)-3-hydroxy-cis-myristol-7-eoyl-[acyl-carrier protein] → H2O + trans-3-cis-7-myristoleoyl-[acyl-carrier protein] | cytosol | 4.2.1.59 | CP102285_1_353 | -
enoyl-[acyl-carrier-protein] reductase (NADH) (n-C14:1) | H+ + NADH + trans-3-cis-7-myristoleoyl-[acyl-carrier protein] ⇌ NAD + Tetradecenoyl-ACP | cytosol | 1.3.1.9 | CP102285_1_863 | -
3-oxoacyl-[acyl-carrier-protein] synthase (n-C16:1) | H+ + Malonyl-acyl-carrierprotein- + Tetradecenoyl-ACP → CO2 + ACP + 3-oxo-cis-palm-9-eoyl-[acyl-carrier protein] | cytosol | 2.3.1.179, 2.3.1.41 | CP102285_1_3289 | -
3-oxoacyl-[acyl-carrier-protein] reductase (n-C16:1) | H+ + NADPH + 3-oxo-cis-palm-9-eoyl-[acyl-carrier protein] ⇌ NADP + (R)-3-hydroxy-cis-palm-9-eoyl-[acyl-carrier protein] | cytosol | 1.1.1.100 | CP102285_1_1955 | -
3-hydroxyacyl-[acyl-carrier-protein] dehydratase (n-C16:1) | (R)-3-hydroxy-cis-palm-9-eoyl-[acyl-carrier protein] → H2O + trans-3-cis-9-palmitoleoyl-[acyl-carrier protein] | cytosol | 4.2.1.59 | CP102285_1_353 | -
enoyl-[acyl-carrier-protein] reductase (NADH) (n-C16:1) | H+ + NADH + trans-3-cis-9-palmitoleoyl-[acyl-carrier protein] ⇌ NAD + Hexadecenoyl-ACP | cytosol | 1.3.1.9 | CP102285_1_863 | -
3-oxoacyl-[acyl-carrier-protein] synthase (n-C18:1) | H+ + Malonyl-acyl-carrierprotein- + Hexadecenoyl-ACP → CO2 + ACP + 3-oxo-cis-vacc-11-enoyl-[acyl-carrier protein] | cytosol | 2.3.1.179, 2.3.1.41 | CP102285_1_3289 | -
3-oxoacyl-[acyl-carrier-protein] reductase (n-C18:1) | H+ + NADPH + 3-oxo-cis-vacc-11-enoyl-[acyl-carrier protein] ⇌ NADP + (R)-3-hydroxy-cis-vacc-11-enoyl-[acyl-carrier protein] | cytosol | 1.1.1.100 | CP102285_1_1955 | -
3-hydroxyacyl-[acyl-carrier-protein] dehydratase (n-C18:1) | (R)-3-hydroxy-cis-vacc-11-enoyl-[acyl-carrier protein] → H2O + trans-3-cis-11-vacceoyl-[acyl-carrier protein] | cytosol | 4.2.1.59 | CP102285_1_353 | -
enoyl-[acyl-carrier-protein] reductase (NADH) (n-C18:1) | H+ + NADH + trans-3-cis-11-vacceoyl-[acyl-carrier protein] ⇌ NAD + Octadecenoyl-ACP | cytosol | 1.3.1.9 | CP102285_1_863 | -
acyl-CoA oxidase (octadecanoyl-CoA), peroxisomal | H+ + O2 + strcoa → H2O2 + (2E)-Octadecenoyl-CoA | cytosol | 1.3.3.6 | CP102285_1_2744 | -
acyl-CoA oxidase (hexadecanoyl-CoA), peroxisomal | O2 + Palmitoyl-CoA → H2O2 + (2E)-Hexadecenoyl-CoA | cytosol | 1.3.3.6 | CP102285_1_2744 | -
acyl-CoA oxidase | O2 + Myristoyl-CoA → H2O2 + (2E)-Tetradecenoyl-CoA | cytosol | 1.3.3.6 | CP102285_1_2744 | -
acyl-CoA oxidase (dodecanoyl-CoA), peroxisomal | O2 + Lauroyl-CoA → H2O2 + (2E)-Dodecenoyl-CoA | cytosol | 1.3.3.6 | CP102285_1_2744 | -
acyl-CoA oxidase (decanoyl-CoA), peroxisomal | O2 + Decanoyl-CoA → H2O2 + (2E)-Decenoyl-CoA | cytosol | 1.3.3.6 | CP102285_1_2744 | -
b-ketoacyl synthetase (Iso-C14:0) | 12 H+ + 8 NADPH + 4 Malonyl-acyl-carrierprotein- + Iso-C6:0 ACP → 4 H2O + 4 CO2 + 8 NADP + 4 ACP + Iso-C14:0 ACP | cytosol | 2.3.1.179, 2.3.1.41 | CP102285_1_3289 | -
b-ketoacyl synthetase (Iso-C15:0) | 12 H+ + 8 NADPH + 4 Malonyl-acyl-carrierprotein- + Iso-C7:0 ACP → 4 H2O + 4 CO2 + 8 NADP + 4 ACP + iso-C15:0 ACP | cytosol | 2.3.1.179, 2.3.1.41 | CP102285_1_3289 | -
b-ketoacyl synthetase (C15:0) | 15 H+ + 10 NADPH + 5 Malonyl-acyl-carrierprotein- + Fatty Acid (n-C5:0 ACP) → 5 H2O + 5 CO2 + 10 NADP + 5 ACP + pentadecanoyl-ACP (n-C15:0ACP) | cytosol | 2.3.1.179, 2.3.1.41 | CP102285_1_3289 | -
b-ketoacyl synthetase (Iso-C16:0) | 15 H+ + 10 NADPH + 5 Malonyl-acyl-carrierprotein- + Iso-C6:0 ACP → 5 H2O + 5 CO2 + 10 NADP + 5 ACP + Iso-C16:0 ACP | cytosol | 2.3.1.179, 2.3.1.41 | CP102285_1_3289 | -
b-ketoacyl synthetase (C17:0) | 18 H+ + 12 NADPH + 6 Malonyl-acyl-carrierprotein- + Fatty Acid (n-C5:0 ACP) → 6 H2O + 6 CO2 + 12 NADP + 6 ACP + heptadecanoyl-ACP (n-C17:0ACP) | cytosol | 2.3.1.179, 2.3.1.41 | CP102285_1_3289 | -

Subsystem: (5Z)-dodecenoate biosynthesis II